Pathway: D-Amino acid metabolism - Actinomyces sp. HMT 175
KEGG pathway achn00470
Organism: Actinomyces sp. HMT 175 (Prokaryotes > Bacteria > Actinomycetota > Actinomyces)
Derived from the reference map by orthology, which does not show that the pathway is active here.
Only part of this genome's gene assignments is listed here.
Class: Metabolism > Metabolism of other amino acids

## Reactions
* L-Alanine <=> D-Alanine (R00401, EC 5.1.1.1). Catalysed by alanine racemase: alr (JJJ14_03095).
* D-Glutamine => D-Glutamate. D-Glutamine + H2O <=> D-Glutamate + Ammonia (R01579, EC 3.5.1.2). Catalysed by phosphoribosylformylglycinamidine synthase subunit PurQ / glutaminase: purQ (JJJ14_01825).
* D-Glutamate => UDP-N-acetylmuramoyl-L-alanyl-D-glutamate. ATP + UDP-N-acetylmuramoyl-L-alanine + D-Glutamate <=> ADP + Orthophosphate + UDP-N-acetylmuramoyl-L-alanyl-D-glutamate (R02783, EC 6.3.2.9). Catalysed by UDP-N-acetylmuramoylalanine--D-glutamate ligase: murD (JJJ14_07815).
* meso-2,6-Diaminoheptanedioate => L-Lysine. meso-2,6-Diaminoheptanedioate <=> L-Lysine + CO2 (R00451, EC 4.1.1.20). Catalysed by diaminopimelate decarboxylase: lysA (JJJ14_09165).
